One subsystem of AGORA2 Staphylococcus haemolyticus JCSC1435, a genome-scale metabolic model of Staphylococcus haemolyticus JCSC1435, version 2.01: 4 reactions and 4 genes.

1. Adenine Phosphoribosyltransferase, EC 2.4.2.7, 2.4.2.8
   Adenine + 5-Phospho-alpha-D-ribose 1-diphosphate -> AMP + Diphosphate  (cytosol)
   Genes: g.652.peg.914
   Rhea 16612; KEGG R00190; MetaNetX MNXR95482

2. Guanine Phosphoribosyltransferase, EC 2.4.2.22, 2.4.2.7, 2.4.2.8
   Guanine + 5-Phospho-alpha-D-ribose 1-diphosphate -> GMP + Diphosphate  (cytosol)
   Genes: g.652.peg.1540
   Rhea 25427; KEGG R01229; MetaNetX MNXR100409

3. Hypoxanthine Phosphoribosyltransferase (Hypoxanthine), EC 2.4.2.8
   Hypoxanthine + 5-Phospho-alpha-D-ribose 1-diphosphate -> IMP + Diphosphate  (cytosol)
   Genes: g.652.peg.1540
   Rhea 17976; KEGG R01132; MetaNetX MNXR100752

4. uracil phosphoribosyltransferase, EC 2.4.2.9
   5-Phospho-alpha-D-ribose 1-diphosphate + uracil -> Diphosphate + UMP  (cytosol)
   Genes: g.652.peg.457 and (g.652.peg.2344 or g.652.peg.457)
   KEGG R00966; MetaNetX MNXR105142

Genes: g.652.peg.914, g.652.peg.1540, g.652.peg.457, g.652.peg.2344

Subsystem: Nucleotide salvage pathway